Purine catabolism in Staphylococcus aureus subsp aureus LGA251
Subsystem of AGORA2 Staphylococcus aureus subsp aureus LGA251, a genome-scale metabolic model of Staphylococcus aureus subsp aureus LGA251, version 2.01. It holds 10 reactions and 9 genes.

reaction | equation | compartment | EC | gene rule | PMID
5aizc decarboxylase | 5-amino-1-(5-phospho-D-ribosyl)imidazole-4-carboxylate + H+ -> 5-amino-1-(5-phospho-D-ribosyl)imidazole + CO2 | cytosol | 4.1.1.21 | (SARLGA251_RS05280 and SARLGA251_RS05285) or SARLGA251_RS05285 or SARLGA251_RS05280 | -
adenosine hydrolase | Adenosine + H2O -> Adenine + D-ribose | cytosol | 3.2.2.8 | SARLGA251_RS01090 | -
Purine-Nucleoside Phosphorylase (Deoxyadenosine) | 2-deoxyadenosine + phosphate <-> 2-Deoxy-D-ribose 1-phosphate + Adenine | cytosol | 2.4.2.1 | SARLGA251_RS10700 or SARLGA251_RS00575 | -
Purine-Nucleoside Phosphorylase (Deoxyguanosine) | Deoxyguanosine + phosphate <-> 2-Deoxy-D-ribose 1-phosphate + Guanine | cytosol | 2.4.2.1, 2.4.2.4 | SARLGA251_RS00575 or SARLGA251_RS10700 | -
Purine-Nucleoside Phosphorylase (Deoxyinosine) | Deoxyinosine + phosphate <-> 2-Deoxy-D-ribose 1-phosphate + Hypoxanthine | cytosol | 2.4.2.1, 2.4.2.4 | SARLGA251_RS00575 or SARLGA251_RS10700 | -
Purine-Nucleoside Phosphorylase (Inosine) | Inosine + phosphate <-> Hypoxanthine + alpha-D-Ribose 1-phosphate | cytosol | 2.4.2.1, 2.4.2.15 | SARLGA251_RS00575 or SARLGA251_RS10700 | -
Purine-Nucleoside Phosphorylase (Guanosine) | Guanosine + phosphate <-> Guanine + alpha-D-Ribose 1-phosphate | cytosol | 2.4.2.1, 2.4.2.15 | SARLGA251_RS10700 or SARLGA251_RS00575 | -
5-Nucleotidase (IMP) | H2O + IMP -> Inosine + phosphate | cytosol | 3.1.3.5, 3.1.3.99 | SARLGA251_RS00125 | -
xanthine phosphoribosyltransferase | 5-Phospho-alpha-D-ribose 1-diphosphate + Xanthine -> Diphosphate + Xanthosine 5-phosphate | cytosol | 2.4.2.22, 2.4.2.8 | 985006.4.355.peg | -
Xanthine phosphoribosyltransferase, reversible | Diphosphate + Xanthosine 5-phosphate <-> 5-Phospho-alpha-D-ribose 1-diphosphate + Xanthine | cytosol | 2.4.2.22, 2.4.2.8 | SARLGA251_RS02385 or SARLGA251_RS01845 | -

Genes: SARLGA251_RS05280, SARLGA251_RS05285, SARLGA251_RS01090, SARLGA251_RS00125, SARLGA251_RS10700, SARLGA251_RS00575, 985006.4.355.peg, SARLGA251_RS02385, SARLGA251_RS01845